One subsystem of Model Exported from COBRA Toolbox (emilpaulitz/PCM), a genome-scale metabolic model of an organism or community that the file does not name: 7 reactions and 3 genes.

- NADP+ + Arogenate -> NADPH + L-Tyrosine + CO2, carbon dioxide in the chloroplast. L-arogenate:NADP+ oxidoreductase (EC 1.3.1.78), encoded by ATBla_1_1G24490.
- Chorismate -> Prephenate in the chloroplast. Chorismate pyruvatemutase (EC 5.4.99.5), encoded by ATBla_1_3G38100.
- Prephenate -> Chorismate in the chloroplast. Chorismate pyruvatemutase (reversible) (EC 5.4.99.5), encoded by ATBla_1_3G38100.
- Aspartate + Prephenate -> Oxaloacetate + Arogenate in the chloroplast. L-arogenate:2-oxoglutarate aminotransferase (reversible), encoded by ATBla_1_2G22170. Imported from aragem model, gpr from Uniprot
- Oxaloacetate + Arogenate -> Aspartate + Prephenate in the chloroplast. L-arogenate:2-oxoglutarate aminotransferase, encoded by ATBla_1_2G22170. Imported from aragem model, gpr from Uniprot
- Glutamate + Prephenate -> alpha-Ketoglutarate, 2-Oxoglutarate + Arogenate in the chloroplast. L-arogenate:2-oxoglutarate aminotransferase (reversible) (EC 2.6.1.79), encoded by ATBla_1_2G22170.
- alpha-Ketoglutarate, 2-Oxoglutarate + Arogenate -> Glutamate + Prephenate in the chloroplast. L-arogenate:2-oxoglutarate aminotransferase (EC 2.6.1.79), encoded by ATBla_1_2G22170.

Subsystem: MetaCyc:L-tyrosine biosynthesis II